Glycine, serine, alanine, and threonine metabolism in Sarcina nov ERR2221381
Subsystem of AGORA2 Sarcina nov ERR2221381, a genome-scale metabolic model of Sarcina nov ERR2221381, version 2.01. It holds 13 reactions and 17 genes.

1. aspartate kinase, irreversible
   L-aspartate + ATP → 4-Phospho-L-aspartate + ADP  (cytosol)
   Genes: ERR2221381.contigs.RAST.CDS.1823 or ERR2221381.contigs.RAST.CDS.994

2. aspartate-semialdehyde dehydrogenase, EC 1.2.1.11
   L-Aspartate 4-semialdehyde + NADP+ + phosphate ⇌ 4-Phospho-L-aspartate + H+ + NADPH  (cytosol)
   Genes: ERR2221381.contigs.RAST.CDS.3019

3. homoserine dehydrogenase (NADH), EC 1.1.1.3
   L-homoserine + NAD+ ⇌ L-Aspartate 4-semialdehyde + H+ + NADH  (cytosol)
   Genes: ERR2221381.contigs.RAST.CDS.1445 or ERR2221381.contigs.RAST.CDS.2590

4. homoserine dehydrogenase (NADPH), EC 1.1.1.3
   L-homoserine + NADP+ ⇌ L-Aspartate 4-semialdehyde + H+ + NADPH  (cytosol)
   Genes: ERR2221381.contigs.RAST.CDS.1445 or ERR2221381.contigs.RAST.CDS.2590

5. homoserine kinase, EC 2.7.1.39
   ATP + L-homoserine → ADP + H+ + O-phosphonato-L-homoserine(2-)  (cytosol)
   Genes: ERR2221381.contigs.RAST.CDS.1623

6. Threonine Synthase, EC 4.2.3.1
   H2O + O-phosphonato-L-homoserine(2-) → phosphate + L-threonine  (cytosol)
   Genes: ERR2221381.contigs.RAST.CDS.1622

7. Threonine aldolase
   L-threonine → Acetaldehyde + Glycine  (cytosol)
   Genes: ERR2221381.contigs.RAST.CDS.960

8. L-Threonine Deaminase, EC 4.3.1.19
   L-threonine → 2-Oxobutanoate + Ammonium  (cytosol)
   Genes: ERR2221381.contigs.RAST.CDS.1370

9. 3-Phospho-D-glycerateNAD+ 2-oxidoreductase, EC 1.1.1.95
   3-Phospho-D-glycerate + NAD+ ⇌ 3-phosphonatooxypyruvate(3-) + H+ + NADH  (cytosol)
   Genes: ERR2221381.contigs.RAST.CDS.3458 or ERR2221381.contigs.RAST.CDS.182

10. Phosphoserine Phosphatase (L-Serine), EC 3.1.3.3
   H2O + O-Phospho-L-serine → phosphate + L-serine  (cytosol)
   Genes: ERR2221381.contigs.RAST.CDS.1367 or ERR2221381.contigs.RAST.CDS.1565

11. glycine hydroxymethyltransferase
   L-serine + 5,6,7,8-Tetrahydrofolate → Glycine + H2O + 5,10-Methylenetetrahydrofolate  (cytosol)
   Genes: ERR2221381.contigs.RAST.CDS.2949

12. serine-pyruvate aminotransferase, EC 2.6.1.51
   Pyruvate + L-serine ⇌ L-alanine + 3-hydroxypyruvate  (cytosol)
   Genes: ERR2221381.contigs.RAST.CDS.181 and unknown gene

13. sarcosine oxidase, EC 1.5.3.1
   H2O + O2 + Sarcosine → formaldehyde + Glycine + Hydrogen peroxide  (cytosol)
   Genes: unknown gene and (ERR2221381.contigs.RAST.CDS.516 or ERR2221381.contigs.RAST.CDS.3374)